# Ribosome - Photorhabdus laumondii subsp. laumondii DSPV002N
KEGG pathway plum03010
Organism: Photorhabdus laumondii subsp. laumondii DSPV002N (Prokaryotes > Bacteria > Enterobacteria > Photorhabdus)
Projected from a reference pathway through KEGG orthologs, so not all of it need apply to this organism.
Only part of this genome's gene assignments is listed here.
Class: Genetic Information Processing > Translation

## Genes
* rplJ (A4R40_02140): large subunit ribosomal protein L10 [K02864]
* A4R40_23425: 50S ribosomal protein L14 [K02874]
* A4R40_23380: 50S ribosomal protein L15 [K02876]
* rplQ (A4R40_23350): large subunit ribosomal protein L17 [K02879]
* rplT (A4R40_13275): large subunit ribosomal protein L20 [K02887]
* rplU (A4R40_22495): large subunit ribosomal protein L21 [K02888]
* rplV (A4R40_23450): large subunit ribosomal protein L22 [K02890]
* rplW (A4R40_23465): large subunit ribosomal protein L23 [K02892]
* rplX (A4R40_23420): large subunit ribosomal protein L24 [K02895]
* A4R40_14305: 50S ribosomal protein L25 [K02897]
* rpmA (A4R40_22490): large subunit ribosomal protein L27 [K02899]
* rpmB (A4R40_24180): large subunit ribosomal protein L28 [K02902]
* rpmD (A4R40_23385): large subunit ribosomal protein L30 [K02907]
* rpmF (A4R40_14145): large subunit ribosomal protein L32 [K02911]
* rpmG (A4R40_24175): large subunit ribosomal protein L33 [K02913]
* rpmH (A4R40_24385): large subunit ribosomal protein L34 [K02914]
* rplD (A4R40_23470): large subunit ribosomal protein L4 [K02926]
* rplL (A4R40_02145): large subunit ribosomal protein L7/L12 [K02935]
* rplI (A4R40_22640): large subunit ribosomal protein L9 [K02939]
* rpsA (A4R40_08210): small subunit ribosomal protein S1 [K02945]
* rpsJ (A4R40_23480): small subunit ribosomal protein S10 [K02946]
* A4R40_23370: 30S ribosomal protein S13 [K02952]
* rpsN (A4R40_23410): small subunit ribosomal protein S14 [K02954]
* rpsP (A4R40_06230): small subunit ribosomal protein S16 [K02959]
* rpsR (A4R40_22645): small subunit ribosomal protein S18 [K02963]
* rpsT (A4R40_02925): small subunit ribosomal protein S20 [K02968]
* rpsU (A4R40_19770): small subunit ribosomal protein S21 [K02970]
* A4R40_23360: 30S ribosomal protein S4 [K02986]
* A4R40_23390: 30S ribosomal protein S5 [K02988]
* rpsF (A4R40_22655): small subunit ribosomal protein S6 [K02990]
